AGORA2 Escherichia coli KTE102: Glycerophospholipid metabolism (part 2 of 2)
Organism: Escherichia coli KTE102
203 reactions and 64 genes.

reaction | equation | compartment | EC | gene rule | PMID
isotetradecanoyl-glycerol-3-phosphate O-acyltransferase | Glycerol 3-phosphate + proton + fa1coa,Iso-C14:0 CoA Isotetradecanoyl-CoA → 1-isotetradecanoyl-sn-glycerol 3-phosphate (12-methyl-tridecanoyl, iso-C14) + Coenzyme A | cytosol | 2.3.1.15 | (WP_001272796.1 or A1WO_RS17600) or (A1WO_RS01160 and A1WO_RS10875) | -
isotetradecanoyl-1-acylglycerol-3-phosphate O-acyltransferase | 1-isotetradecanoyl-sn-glycerol 3-phosphate (12-methyl-tridecanoyl, iso-C14) + fa1coa,Iso-C14:0 CoA Isotetradecanoyl-CoA → Coenzyme A + proton + 1,2-diisotetradecanoyl-sn-glycerol 3-phosphate (12-methyl-tridecanoyl, iso-C14) | cytosol | 2.3.1.51 | A1WO_RS01355 or WP_000965712.1 | -
isotetradecanoyl-phosphatidate cytidylyltransferase | CTP + proton + 1,2-diisotetradecanoyl-sn-glycerol 3-phosphate (12-methyl-tridecanoyl, iso-C14) → CDP-1,2-diisotetradecanoylglycerol (12-methyl-tridecanoyl, iso-C14) + Diphosphate | cytosol | 2.7.7.41 | WP_000922446.1 or A1WO_RS15105 | -
isotetradecanoyl-CDPdiacylglycerolsn-glycerol-3-phosphate 3-phosphatidyltransferase | CDP-1,2-diisotetradecanoylglycerol (12-methyl-tridecanoyl, iso-C14) + Glycerol 3-phosphate → CMP + proton + Phosphatidylglycerophosphate (12-methyltridecanoyl, iso-C14) | cytosol | 2.7.8.5 | WP_001160187.1 or A1WO_RS06640 | -
isotetradecanoyl-Phosphatidylglycerophosphate phosphohydrolase | Water + Phosphatidylglycerophosphate (12-methyltridecanoyl, iso-C14) → Phosphatidylglycerol (12-methyltridecanoyl, iso-C14) + hydrogenphosphate | cytosol | 3.1.3.27 | (A1WO_RS14285 or WP_000154044.1) or (WP_001256538.1 or A1WO_RS09810) | -
isotetradecanoyl-CDPdiacylglycerol-serine O-phosphatidyltransferase | CDP-1,2-diisotetradecanoylglycerol (12-methyl-tridecanoyl, iso-C14) + L-serine → CMP + proton + Phosphatidylserine (12-methyl-tridecanoyl, iso-C14) | cytosol | 2.7.8.8 | A1WO_RS03360 | -
isotetradecanoyl-phosphatidylserine decarboxylase | proton + Phosphatidylserine (12-methyl-tridecanoyl, iso-C14) → Carbon dioxide + Phosphatidylethanolamine (12-methyl-tridecanoyl, iso-C14) | cytosol | 4.1.1.65 | A1WO_RS17185 | -
isopentadecanoyl-glycerol-3-phosphate O-acyltransferase | Glycerol 3-phosphate + proton + fa3coa,Iso-C15:0 CoA Isopentadecanoyl-CoA → 1-isopentadecanoyl-sn-glycerol 3-phosphate (13-methyl-tetradecanoyl, iso-C15) + Coenzyme A | cytosol | 2.3.1.15 | (A1WO_RS17600 or WP_001272796.1) or (A1WO_RS10875 and A1WO_RS01160) | -
isopentadecanoyl-1-acylglycerol-3-phosphate O-acyltransferase | 1-isopentadecanoyl-sn-glycerol 3-phosphate (13-methyl-tetradecanoyl, iso-C15) + fa3coa,Iso-C15:0 CoA Isopentadecanoyl-CoA → Coenzyme A + proton + 1,2-diisopentadecanoyl-sn-glycerol 3-phosphate (13-methyl-tetradecanoyl, iso-C15) | cytosol | 2.3.1.51 | WP_000965712.1 or A1WO_RS01355 | -
isopentadecanoyl-phosphatidate cytidylyltransferase | CTP + proton + 1,2-diisopentadecanoyl-sn-glycerol 3-phosphate (13-methyl-tetradecanoyl, iso-C15) → CDP-1,2-diisopentadecanoylglycerol (13-methyl-tetradecanoyl, iso-C15) + Diphosphate | cytosol | 2.7.7.41 | WP_000922446.1 or A1WO_RS15105 | -
isopentadecanoyl-CDPdiacylglycerolsn-glycerol-3-phosphate 3-phosphatidyltransferase | CDP-1,2-diisopentadecanoylglycerol (13-methyl-tetradecanoyl, iso-C15) + Glycerol 3-phosphate → CMP + proton + Phosphatidylglycerophosphate (13-methyltetradecanoyl, iso-C15) | cytosol | 2.7.8.5 | A1WO_RS06640 or WP_001160187.1 | -
isopentadecanoyl-Phosphatidylglycerophosphate phosphohydrolase | Water + Phosphatidylglycerophosphate (13-methyltetradecanoyl, iso-C15) → Phosphatidylglycerol (13-methyltetradecanoyl, iso-C15) + hydrogenphosphate | cytosol | 3.1.3.27 | (WP_000154044.1 or A1WO_RS14285) or (A1WO_RS09810 or WP_001256538.1) | -
isopentadecanoyl-CDPdiacylglycerol-serine O-phosphatidyltransferase | CDP-1,2-diisopentadecanoylglycerol (13-methyl-tetradecanoyl, iso-C15) + L-serine → CMP + proton + Phosphatidylserine (13-methyl-tetradecanoyl, iso-C15) | cytosol | 2.7.8.8 | A1WO_RS03360 | -
isopentadecanoyl-phosphatidylserine decarboxylase | proton + Phosphatidylserine (13-methyl-tetradecanoyl, iso-C15) → Carbon dioxide + Phosphatidylethanolamine (13-methyl-tetradecanoyl, iso-C15) | cytosol | 4.1.1.65 | A1WO_RS17185 | -
isohexadecanoyl-glycerol-3-phosphate O-acyltransferase | Glycerol 3-phosphate + proton + fa6coa,Iso-C16:0 CoA Isohexadecanoyl-CoA → 1-isohexadecanoyl-sn-glycerol 3-phosphate (14-methyl-pentadecanoyl, iso-C16) + Coenzyme A | cytosol | 2.3.1.15 | (WP_001272796.1 or A1WO_RS17600) or (A1WO_RS01160 and A1WO_RS10875) | -
isohexadecanoyl-1-acylglycerol-3-phosphate O-acyltransferase | 1-isohexadecanoyl-sn-glycerol 3-phosphate (14-methyl-pentadecanoyl, iso-C16) + fa6coa,Iso-C16:0 CoA Isohexadecanoyl-CoA → Coenzyme A + proton + 1,2-diisohexadecanoyl-sn-glycerol 3-phosphate (14-methyl-pentadecanoyl, iso-C16) | cytosol | 2.3.1.51 | WP_000965712.1 or A1WO_RS01355 | -
isohexadecanoyl-phosphatidate cytidylyltransferase | CTP + proton + 1,2-diisohexadecanoyl-sn-glycerol 3-phosphate (14-methyl-pentadecanoyl, iso-C16) → CDP-1,2-diisohexadecanoylglycerol (14-methyl-pentadecanoyl, iso-C16) + Diphosphate | cytosol | 2.7.7.41 | WP_000922446.1 or A1WO_RS15105 | -
isohexadecanoyl-CDPdiacylglycerolsn-glycerol-3-phosphate 3-phosphatidyltransferase | CDP-1,2-diisohexadecanoylglycerol (14-methyl-pentadecanoyl, iso-C16) + Glycerol 3-phosphate → CMP + proton + Phosphatidylglycerophosphate (14-methylpentadecanoyl, iso-C16) | cytosol | 2.7.8.5 | WP_001160187.1 or A1WO_RS06640 | -
isohexadecanoyl-Phosphatidylglycerophosphate phosphohydrolase | Water + Phosphatidylglycerophosphate (14-methylpentadecanoyl, iso-C16) → Phosphatidylglycerol (14-methylpentadecanoyl, iso-C16) + hydrogenphosphate | cytosol | 3.1.3.27 | (WP_000154044.1 or A1WO_RS14285) or (WP_001256538.1 or A1WO_RS09810) | -
isohexadecanoyl-CDPdiacylglycerol-serine O-phosphatidyltransferase | CDP-1,2-diisohexadecanoylglycerol (14-methyl-pentadecanoyl, iso-C16) + L-serine → CMP + proton + Phosphatidylserine (14-methyl-pentadecanoyl, iso-C16) | cytosol | 2.7.8.8 | A1WO_RS03360 | -
isohexadecanoyl-phosphatidylserine decarboxylase | proton + Phosphatidylserine (14-methyl-pentadecanoyl, iso-C16) → Carbon dioxide + Phosphatidylethanolamine (14-methyl-pentadecanoyl, iso-C16) | cytosol | 4.1.1.65 | A1WO_RS17185 | -
isoheptadecanoyl-glycerol-3-phosphate O-acyltransferase | Glycerol 3-phosphate + fa11coa, Iso-C17:0 CoA Isoheptadecanoyl-CoA → 1-isoheptadecanoyl-sn-glycerol 3-phosphate (15-methyl-hexadecanoyl, iso-C17) + Coenzyme A | cytosol | 2.3.1.15 | (A1WO_RS17600 or WP_001272796.1) or (A1WO_RS10875 and A1WO_RS01160) | -
isoheptadecanoyl-1-acylglycerol-3-phosphate O-acyltransferase | 1-isoheptadecanoyl-sn-glycerol 3-phosphate (15-methyl-hexadecanoyl, iso-C17) + fa11coa, Iso-C17:0 CoA Isoheptadecanoyl-CoA → Coenzyme A + 1,2-diisoheptadecanoyl-sn-glycerol 3-phosphate (15-methyl-hexadecanoyl, iso-C17) | cytosol | 2.3.1.51 | WP_000965712.1 or A1WO_RS01355 | -
isoheptadecanoyl-phosphatidate cytidylyltransferase | CTP + proton + 1,2-diisoheptadecanoyl-sn-glycerol 3-phosphate (15-methyl-hexadecanoyl, iso-C17) → CDP-1,2-diisoheptadecanoylglycerol (15-methyl-hexadecanoyl, iso-C17) + Diphosphate | cytosol | 2.7.7.41 | A1WO_RS15105 or WP_000922446.1 | -
isoheptadecanoyl-CDPdiacylglycerolsn-glycerol-3-phosphate 3-phosphatidyltransferase | CDP-1,2-diisoheptadecanoylglycerol (15-methyl-hexadecanoyl, iso-C17) + Glycerol 3-phosphate → CMP + proton + Phosphatidylglycerophosphate (15-methyl-hexadecanoyl, iso-C17) | cytosol | 2.7.8.5 | A1WO_RS06640 or WP_001160187.1 | -
isoheptadecanoyl-Phosphatidylglycerophosphate phosphohydrolase | Water + Phosphatidylglycerophosphate (15-methyl-hexadecanoyl, iso-C17) → Phosphatidylglycerol (15-methyl-hexadecanoyl, iso-C17) + hydrogenphosphate | cytosol | 3.1.3.27 | (WP_000154044.1 or A1WO_RS14285) or (A1WO_RS09810 or WP_001256538.1) | -
isoheptadecanoyl-CDPdiacylglycerol-serine O-phosphatidyltransferase | CDP-1,2-diisoheptadecanoylglycerol (15-methyl-hexadecanoyl, iso-C17) + L-serine → CMP + proton + Phosphatidylserine (15-methyl-hexadecanoyl, iso-C17) | cytosol | 2.7.8.8 | A1WO_RS03360 | -
isoheptadecanoyl-phosphatidylserine decarboxylase | proton + Phosphatidylserine (15-methyl-hexadecanoyl, iso-C17) → Carbon dioxide + Phosphatidylethanolamine (15-methyl-hexadecanoyl, iso-C17) | cytosol | 4.1.1.65 | A1WO_RS17185 | -
Glycerol-3-Phosphate Dehydrogenase (NAD) | Glycerol 3-phosphate + Nicotinamide adenine dinucleotide ⇌ Dihydroxyacetone phosphate + proton + Nicotinamide adenine dinucleotide - reduced | cytosol | 1.1.1.94 | A1WO_RS20340 or A1WO_RS20340 | -
Alkaline Phosphatase | Dihydroxyacetone phosphate + Water → glycerone + hydrogenphosphate | cytosol | 3.1.3.1 | WP_001364609.1 or A1WO_RS14450 | -
Acyl-CoA:glycerone-phosphate O-acyltransferase | Acyl coenzyme A + Dihydroxyacetone phosphate ⇌ 1-acylglycerone 3-phosphate(2-) + Coenzyme A + proton | cytosol | - | A1WO_RS18190 or WP_016244107.1 | -
glycerol-3-phosphate dehydrogenase (NADP) | Glycerol 3-phosphate + Nicotinamide adenine dinucleotide phosphate → Dihydroxyacetone phosphate + proton + Nicotinamide adenine dinucleotide phosphate - reduced | cytosol | 1.1.1.94 | A1WO_RS20340 or A1WO_RS20340 | -
glycerol-3-phosphate dehydrogenase (ubiquinone-8) | Glycerol 3-phosphate + Ubiquinone-8 → Dihydroxyacetone phosphate + Ubiquinol-8 | cytosol | 1.1.99.5 | WP_000448141.1 | -
glycerol-3-phosphate dehydrogenase (menaquinone-8) | Glycerol 3-phosphate + Menaquinone 8 → Dihydroxyacetone phosphate + Menaquinol 8 | cytosol | 1.1.99.5 | A1WO_RS21255 or ((A1WO_RS04970 or WP_016244882.1) and (A1WO_RS04975 or WP_000857257.1)) | -
glycerol-3-phosphate dehydrogenase (demethylmenaquinone-8) | 2-Demethylmenaquinone 8 + Glycerol 3-phosphate → 2-Demethylmenaquinol 8 + Dihydroxyacetone phosphate | cytosol | 1.1.99.5 | A1WO_RS21255 or ((A1WO_RS04975 or WP_000857257.1) and (A1WO_RS04970 or WP_016244882.1)) | -
glycerol 3 phosphate dehydrogenase FAD irreversible | Flavin adenine dinucleotide oxidized + Glycerol 3-phosphate → Dihydroxyacetone phosphate + Flavin adenine dinucleotide reduced | cytosol | - | (WP_016244882.1 or A1WO_RS04970) or A1WO_RS21255 or (WP_000857257.1 or A1WO_RS04975) or WP_000448141.1 | -
Phosphatidylserine syntase (n-C14:0) | CDP-1,2-ditetradecanoylglycerol + L-serine → CMP + proton + phosphatidylserine (ditetradecanoyl, n-C14:0) | cytosol | 2.7.8.8 | A1WO_RS03360 | -
Phosphatidylserine decarboxylase (n-C14:0) | proton + phosphatidylserine (ditetradecanoyl, n-C14:0) → Carbon dioxide + phosphatidylethanolamine (ditetradecanoyl, n-C14:0) | cytosol | 4.1.1.65 | A1WO_RS17185 | -
N-Acyl-L-amino-acid amidohydrolase | N-Acyl-L-amino acid + Water ⇌ R total + proton + L-2-Amino acid | cytosol | - | WP_001277801.1 | -
6-carboxyhexanoate-CoA ligase | ATP + Coenzyme A + Pimelate → AMP + Pimeloyl-CoA + Diphosphate | cytosol | 6.2.1.14 | - | -
diacylglycerol kinase (n-C12:0) | 1,2-Diacyl-sn-glycerol (didodecanoyl, n-C12:0) + ATP → ADP + proton + 1,2-didodecanoyl-sn-glycerol 3-phosphate | cytosol | 2.7.1.107 | A1WO_RS17605 or WP_000002907.1 | -
diacylglycerol kinase (n-C14:0) | 1,2-Diacyl-sn-glycerol (ditetradecanoyl, n-C14:0) + ATP → ADP + proton + 1,2-ditetradecanoyl-sn-glycerol 3-phosphate | cytosol | 2.7.1.107 | WP_000002907.1 or A1WO_RS17605 | -
diacylglycerol kinase (n-C14:1) | 1,2-Diacyl-sn-glycerol (ditetradec-7-enoyl, n-C14:1) + ATP → ADP + proton + 1,2-ditetradec-7-enoyl-sn-glycerol 3-phosphate | cytosol | 2.7.1.107 | A1WO_RS17605 or WP_000002907.1 | -
diacylglycerol kinase (n-C16:0) | 1,2-Diacyl-sn-glycerol (dihexadecanoyl, n-C16:0) + ATP → ADP + proton + 1,2-dihexadecanoyl-sn-glycerol 3-phosphate | cytosol | 2.7.1.107 | WP_000002907.1 or A1WO_RS17605 | -
diacylglycerol kinase (n-C16:1) | 1,2-Diacyl-sn-glycerol (dihexadec-9-enoyl, n-C16:1) + ATP → ADP + proton + 1,2-dihexadec-9-enoyl-sn-glycerol 3-phosphate | cytosol | 2.7.1.107 | WP_000002907.1 or A1WO_RS17605 | -
diacylglycerol kinase (n-C18:0) | 1,2-Diacyl-sn-glycerol (dioctadecanoyl, n-C18:0) + ATP → ADP + proton + 1,2-dioctadecanoyl-sn-glycerol 3-phosphate | cytosol | 2.7.1.107 | WP_000002907.1 or A1WO_RS17605 | -
diacylglycerol kinase (n-C18:1) | 1,2-Diacyl-sn-glycerol (dioctadec-11-enoyl, n-C18:1) + ATP → ADP + proton + 1,2-dioctadec-11-enoyl-sn-glycerol 3-phosphate | cytosol | 2.7.1.107 | WP_000002907.1 or A1WO_RS17605 | -
Ethanolamine-Phosphate Cytidylyltransferase | (2-Aminoethyl)phosphonate + CTP + proton → CMP-2-aminoethylphosphonate + Diphosphate | cytosol | 2.7.7.14 | A1WO_RS13025 | -
Glycerophosphodiester Phosphodiesterase (Glycerophosphocholine) | sn-Glycero-3-phosphocholine + Water → Choline + Glycerol 3-phosphate + proton | cytosol | 3.1.4.2, 3.1.4.46 | WP_000073599.1 or A1WO_RS21150 | -
Choline dehydrogenase (NADP) | Choline + Nicotinamide adenine dinucleotide phosphate ⇌ betaine aldehyde + proton + Nicotinamide adenine dinucleotide phosphate - reduced | cytosol | - | A1WO_RS09980 or A1WO_RS16490 or A1WO_RS0122995 or WP_024191444.1 or A1WO_RS08965 or WP_000855625.1 | -
Phosphatidylcholine:Sterol O-Acyltransferase | cholesterol + Phosphatidylcholine → lysophosphatidylcholine + cholesterol ester | cytosol | 2.3.1.43 | A1WO_RS12430 or WP_000118829.1 | -
Lysolecithin 2,3-acylmutase | 2-Acyl-Sn-Glycero-3-Phosphocholine ⇌ lysophosphatidylcholine | cytosol | - | A1WO_RS00540 or WP_000071134.1 | -
anteisoheptadecanoyl-Diacylglycerol kinase | 1,2-Dianteisoheptadecanoyl-sn-glycerol + ATP → ADP + proton + 1,2-dianteisoheptadecanoyl-sn-glycerol 3-phosphate (14-methyl-hexadecanoyl, anteiso-C17) | cytosol | 2.7.1.107 | A1WO_RS17605 or WP_000002907.1 | -
anteisopentadecanoyl-Diacylglycerol kinase | 1,2-Dianteisopentadecanoyl-sn-glycerol + ATP → ADP + proton + 1,2-dianteisopentadecanoyl-sn-glycerol 3-phosphate (12-methyl-tetradecanoyl, anteiso-C15) | cytosol | 2.7.1.107 | A1WO_RS17605 or WP_000002907.1 | -
isoheptadecanoyl-Diacylglycerol kinase | 1,2-Diisoheptadecanoyl-sn-glycerol + ATP → ADP + proton + 1,2-diisoheptadecanoyl-sn-glycerol 3-phosphate (15-methyl-hexadecanoyl, iso-C17) | cytosol | 2.7.1.107 | A1WO_RS17605 or WP_000002907.1 | -
isohexadecanoyl-Diacylglycerol kinase | 1,2-Diisohexadecanoyl-sn-glycerol + ATP → ADP + proton + 1,2-diisohexadecanoyl-sn-glycerol 3-phosphate (14-methyl-pentadecanoyl, iso-C16) | cytosol | 2.7.1.107 | WP_000002907.1 or A1WO_RS17605 | -
isopentadecanoyl-Diacylglycerol kinase | 1,2-Diisopentadecanoyl-sn-glycerol + ATP → ADP + proton + 1,2-diisopentadecanoyl-sn-glycerol 3-phosphate (13-methyl-tetradecanoyl, iso-C15) | cytosol | 2.7.1.107 | WP_000002907.1 or A1WO_RS17605 | -
isotetradecanoyl-Diacylglycerol kinase | 1,2-Diisotetradecanoyl-sn-glycerol + ATP → ADP + proton + 1,2-diisotetradecanoyl-sn-glycerol 3-phosphate (12-methyl-tridecanoyl, iso-C14) | cytosol | 2.7.1.107 | A1WO_RS17605 or WP_000002907.1 | -
Lysophospholipase L1 (2-acylglycerophosphoethanolamine, n-C12:0) | 1-Acyl-sn-glycero-3-phosphoethanolamine (n-C12:0) + Water → laurate + sn-Glycero-3-phosphoethanolamine + proton | cytosol | 3.1.1.5 | WP_000487654.1 or A1WO_RS19120 | -
Glycerophosphodiester phosphodiesterase (Glycerophosphoethanolamine) | sn-Glycero-3-phosphoethanolamine + Water → Ethanolamine + Glycerol 3-phosphate + proton | cytosol | 3.1.4.46 | WP_000073599.1 or A1WO_RS21150 | -
Lysophospholipase L1 (2-acylglycerophosphoethanolamine, n-C14:0) | 1-Acyl-sn-glycero-3-phosphoethanolamine (n-C14:0) + Water → sn-Glycero-3-phosphoethanolamine + proton + tetradecanoate (n-C14:0) | cytosol | 3.1.1.5 | WP_000487654.1 or A1WO_RS19120 | -
Lysophospholipase L1 (2-acylglycerophosphoethanolamine, n-C14:1) | 1-Acyl-sn-glycero-3-phosphoethanolamine (n-C14:1) + Water → sn-Glycero-3-phosphoethanolamine + proton + tetradecenoate (n-C14:1) | cytosol | 3.1.1.5 | WP_000487654.1 or A1WO_RS19120 | -
Lysophospholipase L1 (2-acylglycerophosphoethanolamine, n-C16:0) | 1-Acyl-sn-glycero-3-phosphoethanolamine (n-C16:0) + Water → sn-Glycero-3-phosphoethanolamine + proton + Hexadecanoate (n-C16:0) | cytosol | 3.1.1.5 | WP_000487654.1 or A1WO_RS19120 | -
Lysophospholipase L1 (2-acylglycerophosphoethanolamine, n-C16:1) | 1-Acyl-sn-glycero-3-phosphoethanolamine (n-C16:1) + Water → sn-Glycero-3-phosphoethanolamine + proton + Hexadecenoate (n-C16:1) | cytosol | 3.1.1.5 | A1WO_RS19120 or WP_000487654.1 | -
Lysophospholipase L1 (2-acylglycerophosphoethanolamine, n-C18:0) | 1-Acyl-sn-glycero-3-phosphoethanolamine (n-C18:0) + Water → sn-Glycero-3-phosphoethanolamine + proton + octadecanoate (n-C18:0) | cytosol | 3.1.1.5 | WP_000487654.1 or A1WO_RS19120 | -
Lysophospholipase L1 (2-acylglycerophosphoethanolamine, n-C18:1) | 1-Acyl-sn-glycero-3-phosphoethanolamine (n-C18:1) + Water → sn-Glycero-3-phosphoethanolamine + proton + octadecenoate (n-C18:1) | cytosol | 3.1.1.5 | A1WO_RS19120 or WP_000487654.1 | -
Lysophospholipase L1 (2-acylglycerophosphoglycerol, n-C12:0) | 1-Acyl-sn-glycero-3-phosphoglycerol (n-C12:0) + Water → laurate + Glycerophosphoglycerol + proton | cytosol | 3.1.1.5 | WP_000487654.1 or A1WO_RS19120 | -
Glycerophosphodiester phosphodiesterase (Glycerophosphoglycerol) | Glycerophosphoglycerol + Water → Glycerol 3-phosphate + Glycerol + proton | cytosol | 3.1.4.46 | A1WO_RS21150 or WP_000073599.1 | -
Lysophospholipase L1 (2-acylglycerophosphoglycerol, n-C14:0) | 1-Acyl-sn-glycero-3-phosphoglycerol (n-C14:0) + Water → Glycerophosphoglycerol + proton + tetradecanoate (n-C14:0) | cytosol | 3.1.1.5 | WP_000487654.1 or A1WO_RS19120 | -
Lysophospholipase L1 (2-acylglycerophosphoglycerol, n-C14:1) | 1-Acyl-sn-glycero-3-phosphoglycerol (n-C14:1) + Water → Glycerophosphoglycerol + proton + tetradecenoate (n-C14:1) | cytosol | 3.1.1.5 | WP_000487654.1 or A1WO_RS19120 | -
Lysophospholipase L1 (2-acylglycerophosphoglycerol, n-C16:0) | 1-Acyl-sn-glycero-3-phosphoglycerol (n-C16:0) + Water → Glycerophosphoglycerol + proton + Hexadecanoate (n-C16:0) | cytosol | 3.1.1.5 | A1WO_RS19120 or WP_000487654.1 | -
Lysophospholipase L1 (2-acylglycerophosphoglycerol, n-C16:1) | 1-Acyl-sn-glycero-3-phosphoglycerol (n-C16:1) + Water → Glycerophosphoglycerol + proton + Hexadecenoate (n-C16:1) | cytosol | 3.1.1.5 | WP_000487654.1 or A1WO_RS19120 | -
Lysophospholipase L1 (2-acylglycerophosphoglycerol, n-C18:0) | 1-Acyl-sn-glycero-3-phosphoglycerol (n-C18:0) + Water → Glycerophosphoglycerol + proton + octadecanoate (n-C18:0) | cytosol | 3.1.1.5 | A1WO_RS19120 or WP_000487654.1 | -
Lysophospholipase L1 (2-acylglycerophosphoglycerol, n-C18:1) | 1-Acyl-sn-glycero-3-phosphoglycerol (n-C18:1) + Water → Glycerophosphoglycerol + proton + octadecenoate (n-C18:1) | cytosol | 3.1.1.5 | A1WO_RS19120 or WP_000487654.1 | -
Lysophospholipase L2 (2-acylglycerophosphotidate, n-C12:0) | 2-dodecanoyl-sn-glycerol 3-phosphate + Water → laurate + Glycerol 3-phosphate + 2 proton | cytosol | 3.1.1.5 | A1WO_RS19120 or WP_000487654.1 | -
Lysophospholipase L2 (2-acylglycerophosphotidate, n-C14:0) | 2-tetradecanoyl-sn-glycerol 3-phosphate + Water → Glycerol 3-phosphate + 2 proton + tetradecanoate (n-C14:0) | cytosol | 3.1.1.5 | WP_000487654.1 or A1WO_RS19120 | -
Lysophospholipase L2 (2-acylglycerophosphotidate, n-C14:1) | 2-tetradec-7-enoyl-sn-glycerol 3-phosphate + Water → Glycerol 3-phosphate + 2 proton + tetradecenoate (n-C14:1) | cytosol | 3.1.1.5 | WP_000487654.1 or A1WO_RS19120 | -
Lysophospholipase L2 (2-acylglycerophosphotidate, n-C16:0) | 2-hexadecanoyl-sn-glycerol 3-phosphate + Water → Glycerol 3-phosphate + 2 proton + Hexadecanoate (n-C16:0) | cytosol | 3.1.1.5 | WP_000487654.1 or A1WO_RS19120 | -
Lysophospholipase L2 (2-acylglycerophosphotidate, n-C16:1) | 2-hexadec-9-enoyl-sn-glycerol 3-phosphate + Water → Glycerol 3-phosphate + 2 proton + Hexadecenoate (n-C16:1) | cytosol | 3.1.1.5 | WP_000487654.1 or A1WO_RS19120 | -
Lysophospholipase L2 (2-acylglycerophosphotidate, n-C18:0) | 2-octadecanoyl-sn-glycerol 3-phosphate + Water → Glycerol 3-phosphate + 2 proton + octadecanoate (n-C18:0) | cytosol | 3.1.1.5 | A1WO_RS19120 or WP_000487654.1 | -
Lysophospholipase L2 (2-acylglycerophosphotidate, n-C18:1) | 2-octadec-11-enoyl-sn-glycerol 3-phosphate + Water → Glycerol 3-phosphate + 2 proton + octadecenoate (n-C18:1) | cytosol | 3.1.1.5 | WP_000487654.1 or A1WO_RS19120 | -
Lysophospholipase L2 (2-acylglycerophosphoethanolamine, n-C12:0) | 2-Acyl-sn-glycero-3-phosphoethanolamine (n-C12:0) + Water → laurate + sn-Glycero-3-phosphoethanolamine + proton | cytosol | 3.1.1.5 | WP_000487654.1 or A1WO_RS19120 | -
Lysophospholipase L2 (2-acylglycerophosphoethanolamine, n-C14:0) | 2-Acyl-sn-glycero-3-phosphoethanolamine (n-C14:0) + Water → sn-Glycero-3-phosphoethanolamine + proton + tetradecanoate (n-C14:0) | cytosol | 3.1.1.5 | A1WO_RS19120 or WP_000487654.1 | -
Lysophospholipase L2 (2-acylglycerophosphoethanolamine, n-C14:1) | 2-Acyl-sn-glycero-3-phosphoethanolamine (n-C14:1) + Water → sn-Glycero-3-phosphoethanolamine + proton + tetradecenoate (n-C14:1) | cytosol | 3.1.1.5 | WP_000487654.1 or A1WO_RS19120 | -
Lysophospholipase L2 (2-acylglycerophosphoethanolamine, n-C16:0) | 2-Acyl-sn-glycero-3-phosphoethanolamine (n-C16:0) + Water → sn-Glycero-3-phosphoethanolamine + proton + Hexadecanoate (n-C16:0) | cytosol | 3.1.1.5 | A1WO_RS19120 or WP_000487654.1 | -
Lysophospholipase L2 (2-acylglycerophosphoethanolamine, n-C16:1) | 2-Acyl-sn-glycero-3-phosphoethanolamine (n-C16:1) + Water → sn-Glycero-3-phosphoethanolamine + proton + Hexadecenoate (n-C16:1) | cytosol | 3.1.1.5 | WP_000487654.1 or A1WO_RS19120 | -
Lysophospholipase L2 (2-acylglycerophosphoethanolamine, n-C18:0) | 2-Acyl-sn-glycero-3-phosphoethanolamine (n-C18:0) + Water → sn-Glycero-3-phosphoethanolamine + proton + octadecanoate (n-C18:0) | cytosol | 3.1.1.5 | A1WO_RS19120 or WP_000487654.1 | -
Lysophospholipase L2 (2-acylglycerophosphoethanolamine, n-C18:1) | 2-Acyl-sn-glycero-3-phosphoethanolamine (n-C18:1) + Water → sn-Glycero-3-phosphoethanolamine + proton + octadecenoate (n-C18:1) | cytosol | 3.1.1.5 | WP_000487654.1 or A1WO_RS19120 | -
Lysophospholipase L2 (2-acylglycerophosphoglycerol, n-C12:0) | 2-Acyl-sn-glycero-3-phosphoglycerol (n-C12:0) + Water → laurate + Glycerophosphoglycerol + proton | cytosol | 3.1.1.5 | WP_000487654.1 or A1WO_RS19120 | -
Lysophospholipase L2 (2-acylglycerophosphoglycerol, n-C14:0) | 2-Acyl-sn-glycero-3-phosphoglycerol (n-C14:0) + Water → Glycerophosphoglycerol + proton + tetradecanoate (n-C14:0) | cytosol | 3.1.1.5 | WP_000487654.1 or A1WO_RS19120 | -
Lysophospholipase L2 (2-acylglycerophosphoglycerol, n-C14:1) | 2-Acyl-sn-glycero-3-phosphoglycerol (n-C14:1) + Water → Glycerophosphoglycerol + proton + tetradecenoate (n-C14:1) | cytosol | 3.1.1.5 | WP_000487654.1 or A1WO_RS19120 | -
Lysophospholipase L2 (2-acylglycerophosphoglycerol, n-C16:0) | 2-Acyl-sn-glycero-3-phosphoglycerol (n-C16:0) + Water → Glycerophosphoglycerol + proton + Hexadecanoate (n-C16:0) | cytosol | 3.1.1.5 | A1WO_RS19120 or WP_000487654.1 | -
Lysophospholipase L2 (2-acylglycerophosphoglycerol, n-C16:1) | 2-Acyl-sn-glycero-3-phosphoglycerol (n-C16:1) + Water → Glycerophosphoglycerol + proton + Hexadecenoate (n-C16:1) | cytosol | 3.1.1.5 | WP_000487654.1 or A1WO_RS19120 | -
Lysophospholipase L2 (2-acylglycerophosphoglycerol, n-C18:0) | 2-Acyl-sn-glycero-3-phosphoglycerol (n-C18:0) + Water → Glycerophosphoglycerol + proton + octadecanoate (n-C18:0) | cytosol | 3.1.1.5 | WP_000487654.1 or A1WO_RS19120 | -
Lysophospholipase L2 (2-acylglycerophosphoglycerol, n-C18:1) | 2-Acyl-sn-glycero-3-phosphoglycerol (n-C18:1) + Water → Glycerophosphoglycerol + proton + octadecenoate (n-C18:1) | cytosol | 3.1.1.5 | WP_000487654.1 or A1WO_RS19120 | -
Serine-phosphoethanolamine ethanolaminephosphohydrolase | Water + Serine phosphoethanolamine ⇌ O-phosphonatoethanaminium(1-) + proton + L-serine | cytosol | - | A1WO_RS01285 | -
Phosphoethanolamine Cytidyltransferase | CTP + O-phosphonatoethanaminium(1-) + proton → CDP-ethanolamine(1-) + Diphosphate | cytosol | 2.7.7.14 | A1WO_RS13025 | -
Alkyl Acylglycerol Phosphoethanolamine Transferase | 1-alkyl 2-acylglycerol + CDP-ethanolamine(1-) + proton → 1-alkyl 2-acylglycerol 3-phosphoethanolamine + CMP + Water | cytosol | - | A1WO_RS15540 or WP_000964131.1 | -
S-Adenosyl-L-Methionine:Ethanolamine-Phosphate N-Methyltransferase | S-Adenosyl-L-methionine + O-phosphonatoethanaminium(1-) ⇌ N-methylethanolaminium phosphate(1-) + S-Adenosyl-L-homocysteine + proton | cytosol | 2.1.1.103 | WP_000139046.1 | -
CTP:N-methylethanolamine-phosphate cytidylyltransferase | N-methylethanolaminium phosphate(1-) + CTP + proton ⇌ CDP-N-methylethanolamine + Diphosphate | cytosol | - | WP_000246138.1 or A1WO_RS02455 | -